Pathway: Benzoate degradation - Pantoea sp. SOD02
KEGG pathway panz00362
Organism: Pantoea sp. SOD02 (Prokaryotes > Bacteria > Enterobacteria > Pantoea)
Derived from the reference map by orthology, which does not show that the pathway is active here.
Only part of this genome's gene assignments is listed here.
Class: Metabolism > Xenobiotics biodegradation and metabolism

[Reactions]
3-Oxoadipyl-CoA => Succinyl-CoA + Acetyl-CoA. Succinyl-CoA + Acetyl-CoA <=> CoA + 3-Oxoadipyl-CoA (R00829, EC 2.3.1.16). Catalysed by acetyl-CoA acyltransferase: fadA (NR302_01015), fadI (NR302_13260).
3-Hydroxypimeloyl-CoA => 3-Oxopimeloyl-CoA. 3-Hydroxypimeloyl-CoA + NAD+ <=> 3-Oxopimeloyl-CoA + NADH + H+ (R05305, EC 1.1.1.35). Catalysed by 3-hydroxyacyl-CoA dehydrogenase / enoyl-CoA hydratase / 3-hydroxybutyryl-CoA epimerase: fadJ (NR302_13255); 3-hydroxyacyl-CoA dehydrogenase / enoyl-CoA hydratase / 3-hydroxybutyryl-CoA epimerase / enoyl-CoA isomerase: fadB (NR302_01020).
3-Oxopimeloyl-CoA => Glutaryl-CoA. 3-Oxopimeloyl-CoA + CoA <=> Glutaryl-CoA + Acetyl-CoA (R05586, EC 2.3.1.16). Catalysed by acetyl-CoA acyltransferase: fadA, fadI.
Crotonoyl-CoA => (S)-3-Hydroxybutanoyl-CoA. (S)-3-Hydroxybutanoyl-CoA <=> Crotonoyl-CoA + H2O (R03026, EC 4.2.1.17). Catalysed by 3-hydroxyacyl-CoA dehydrogenase / enoyl-CoA hydratase / 3-hydroxybutyryl-CoA epimerase: fadJ; 3-hydroxyacyl-CoA dehydrogenase / enoyl-CoA hydratase / 3-hydroxybutyryl-CoA epimerase / enoyl-CoA isomerase: fadB.
Acetoacetyl-CoA => Acetyl-CoA. 2 Acetyl-CoA <=> CoA + Acetoacetyl-CoA (R00238, EC 2.3.1.16). Catalysed by acetyl-CoA acyltransferase: fadA, fadI.
(1E)-4-Oxobut-1-ene-1,2,4-tricarboxylate => 4-Carboxy-4-hydroxy-2-oxoadipate. 4-Carboxy-4-hydroxy-2-oxoadipate <=> (1E)-4-Oxobut-1-ene-1,2,4-tricarboxylate + H2O (R04478, EC 4.2.1.83). Catalysed by 4-oxalomesaconate hydratase: galB (NR302_11045).
